# Biosynthesis of amino acids - Bradyrhizobium betae
KEGG pathway bbet01230
Organism: Bradyrhizobium betae (Prokaryotes > Bacteria > Alphaproteobacteria > Bradyrhizobium)
The steps and any description are KEGG's general ones. This genome's genes are matched to them by orthology.
Class: Pathway map

This map presents a modular architecture of the biosynthesis pathways of twenty amino acids, which may be viewed as consisting of the core part and its extensions. The core part is the KEGG module for conversion of three-carbon compounds from glyceraldehyde-3P to pyruvate, together with the pathways around serine and glycine. This KEGG module is the most conserved one in the KEGG MODULE database and is found in almost all the completely sequenced genomes. The extensions are the pathways containing the reaction modules RM001, RM033, RM032, and RM002 for biosynthesis of branched-chain amino acids (left) and basic amino acids (bottom), and the pathways for biosynthesis of histidine and aromatic amino acids (top right). It is interesting to note that the so-called essential amino acids that cannot be synthesized in human and other organisms generally appear in these extensions. Furthermore, the bottom extension of basic amino acids appears to be most divergent containing multiple pathways for lysine biosynthesis and multiple gene sets for arginine biosynthesis.

Valine/isoleucine biosynthesis, pyruvate => valine / 2-oxobutanoate => isoleucine (module M00019, complete in this genome)
1) Pyruvate => (S)-2-Acetolactate. (S)-2-Acetolactate + CO2 <=> 2 Pyruvate (R00226, EC 2.2.1.6). Catalysed by acetolactate synthase I/II/III large subunit: F8237_01485, F8237_05265, F8237_06410, F8237_08940, F8237_22655, F8237_24270; acetolactate synthase I/III small subunit: ilvN (F8237_24280).
2) (S)-2-Acetolactate <=> 3-Hydroxy-3-methyl-2-oxobutanoic acid (R05071, EC 1.1.1.86). Catalysed by ketol-acid reductoisomerase: ilvC (F8237_24290).
3) 3-Hydroxy-3-methyl-2-oxobutanoic acid => (R)-2,3-Dihydroxy-3-methylbutanoate. (R)-2,3-Dihydroxy-3-methylbutanoate + NADP+ <=> 3-Hydroxy-3-methyl-2-oxobutanoic acid + NADPH + H+ (R04440, EC 1.1.1.86). Catalysed by ketol-acid reductoisomerase: ilvC.
* Alternative to steps 2-3: (S)-2-Acetolactate => (R)-2,3-Dihydroxy-3-methylbutanoate. (R)-2,3-Dihydroxy-3-methylbutanoate + NADP+ <=> (S)-2-Acetolactate + NADPH + H+ (R04439, EC 1.1.1.86). Catalysed by ketol-acid reductoisomerase: ilvC.
4) (R)-2,3-Dihydroxy-3-methylbutanoate => 3-Methyl-2-oxobutanoic acid. (R)-2,3-Dihydroxy-3-methylbutanoate <=> 3-Methyl-2-oxobutanoic acid + H2O (R04441, EC 4.2.1.9). Catalysed by dihydroxy-acid dehydratase: ilvD (F8237_18115), F8237_25990, ilvD (F8237_31830), ilvD (F8237_32640).
5) 3-Methyl-2-oxobutanoic acid <=> L-Valine. L-Valine + 2-Oxoglutarate <=> 3-Methyl-2-oxobutanoic acid + L-Glutamate (R01214, EC 2.6.1.42). Catalysed by branched-chain amino acid aminotransferase: F8237_10020, F8237_17175.
6) New starting compound: 2-Oxobutanoate => (S)-2-Aceto-2-hydroxybutanoate. Pyruvate + 2-Oxobutanoate <=> (S)-2-Aceto-2-hydroxybutanoate + CO2 (R08648, EC 2.2.1.6). Catalysed by acetolactate synthase I/II/III large subunit: F8237_01485, F8237_05265, F8237_06410, F8237_08940, F8237_22655, F8237_24270; acetolactate synthase I/III small subunit: ilvN.
7) (S)-2-Aceto-2-hydroxybutanoate <=> (R)-3-Hydroxy-3-methyl-2-oxopentanoate (R05069, EC 1.1.1.86). Catalysed by ketol-acid reductoisomerase: ilvC.
8) (R)-3-Hydroxy-3-methyl-2-oxopentanoate => (R)-2,3-Dihydroxy-3-methylpentanoate. (R)-2,3-Dihydroxy-3-methylpentanoate + NADP+ <=> (R)-3-Hydroxy-3-methyl-2-oxopentanoate + NADPH + H+ (R05068, EC 1.1.1.86). Catalysed by ketol-acid reductoisomerase: ilvC.
9) (R)-2,3-Dihydroxy-3-methylpentanoate => (S)-3-Methyl-2-oxopentanoic acid. (R)-2,3-Dihydroxy-3-methylpentanoate <=> (S)-3-Methyl-2-oxopentanoic acid + H2O (R05070, EC 4.2.1.9). Catalysed by dihydroxy-acid dehydratase: ilvD, F8237_25990.
10) (S)-3-Methyl-2-oxopentanoic acid <=> L-Isoleucine. L-Isoleucine + 2-Oxoglutarate <=> (S)-3-Methyl-2-oxopentanoic acid + L-Glutamate (R02199, EC 2.6.1.42). Catalysed by branched-chain amino acid aminotransferase: F8237_10020, F8237_17175.

Lysine biosynthesis, succinyl-DAP pathway, aspartate => lysine (module M00016, complete in this genome)
1) L-Aspartate => 4-Phospho-L-aspartate. ATP + L-Aspartate <=> ADP + 4-Phospho-L-aspartate (R00480, EC 2.7.2.4). Catalysed by aspartate kinase: F8237_17240.
2) 4-Phospho-L-aspartate => L-Aspartate 4-semialdehyde. L-Aspartate 4-semialdehyde + Orthophosphate + NADP+ <=> 4-Phospho-L-aspartate + NADPH + H+ (R02291, EC 1.2.1.11). Catalysed by aspartate-semialdehyde dehydrogenase: F8237_16085, F8237_32150.
3) L-Aspartate 4-semialdehyde => (2S,4S)-4-Hydroxy-2,3,4,5-tetrahydrodipicolinate. L-Aspartate 4-semialdehyde + Pyruvate <=> (2S,4S)-4-Hydroxy-2,3,4,5-tetrahydrodipicolinate + H2O (R10147, EC 4.3.3.7). Catalysed by 4-hydroxy-tetrahydrodipicolinate synthase: F8237_09165, F8237_09565, F8237_12300, dapA (F8237_22820), F8237_29665, F8237_30500, F8237_30815.
4) (2S,4S)-4-Hydroxy-2,3,4,5-tetrahydrodipicolinate => 2,3,4,5-Tetrahydrodipicolinate. 2,3,4,5-Tetrahydrodipicolinate + NAD+ + H2O <=> (2S,4S)-4-Hydroxy-2,3,4,5-tetrahydrodipicolinate + NADH + H+ (R04198, EC 1.17.1.8). Catalysed by 4-hydroxy-tetrahydrodipicolinate reductase: F8237_15200. Alternatively: 2,3,4,5-Tetrahydrodipicolinate + NADP+ + H2O <=> (2S,4S)-4-Hydroxy-2,3,4,5-tetrahydrodipicolinate + NADPH + H+ (R04199, EC 1.17.1.8). Catalysed by 4-hydroxy-tetrahydrodipicolinate reductase: F8237_15200.
5) 2,3,4,5-Tetrahydrodipicolinate => N-Succinyl-2-L-amino-6-oxoheptanedioate. Succinyl-CoA + 2,3,4,5-Tetrahydrodipicolinate + H2O <=> CoA + N-Succinyl-2-L-amino-6-oxoheptanedioate (R04365, EC 2.3.1.117). Catalysed by 2,3,4,5-tetrahydropyridine-2,6-dicarboxylate N-succinyltransferase: dapD (F8237_12455).
6) N-Succinyl-2-L-amino-6-oxoheptanedioate => N-Succinyl-LL-2,6-diaminoheptanedioate. N-Succinyl-LL-2,6-diaminoheptanedioate + 2-Oxoglutarate <=> N-Succinyl-2-L-amino-6-oxoheptanedioate + L-Glutamate (R04475, EC 2.6.1.17). Catalysed by acetylornithine/N-succinyldiaminopimelate aminotransferase: F8237_12930, F8237_32435; N-succinyldiaminopimelate aminotransferase: F8237_03215.
7) N-Succinyl-LL-2,6-diaminoheptanedioate => LL-2,6-Diaminoheptanedioate. N-Succinyl-LL-2,6-diaminoheptanedioate + H2O <=> Succinate + LL-2,6-Diaminoheptanedioate (R02734, EC 3.5.1.18). Catalysed by succinyl-diaminopimelate desuccinylase: dapE (F8237_12470).
8) LL-2,6-Diaminoheptanedioate <=> meso-2,6-Diaminoheptanedioate (R02735, EC 5.1.1.7). Catalysed by diaminopimelate epimerase: F8237_16200.
9) meso-2,6-Diaminoheptanedioate => L-Lysine. meso-2,6-Diaminoheptanedioate <=> L-Lysine + CO2 (R00451, EC 4.1.1.20). Catalysed by diaminopimelate decarboxylase: lysA (F8237_11415).

Histidine biosynthesis, PRPP => histidine (module M00026, complete in this genome)
1) 5-Phospho-alpha-D-ribose 1-diphosphate => 1-(5-Phospho-D-ribosyl)-ATP. 1-(5-Phospho-D-ribosyl)-ATP + Diphosphate <=> ATP + 5-Phospho-alpha-D-ribose 1-diphosphate (R01071, EC 2.4.2.17). Catalysed by ATP phosphoribosyltransferase: F8237_10335; ATP phosphoribosyltransferase regulatory subunit: F8237_10330.
2) 1-(5-Phospho-D-ribosyl)-ATP => Phosphoribosyl-AMP. 1-(5-Phospho-D-ribosyl)-ATP + H2O <=> Phosphoribosyl-AMP + Diphosphate (R04035, EC 3.6.1.31). Catalysed by phosphoribosyl-ATP pyrophosphohydrolase: hisE (F8237_11755), F8237_15345.
3) Phosphoribosyl-AMP => 5-(5-Phospho-D-ribosylaminoformimino)-1-(5-phosphoribosyl)-imidazole-4-carboxamide. Phosphoribosyl-AMP + H2O <=> 5-(5-Phospho-D-ribosylaminoformimino)-1-(5-phosphoribosyl)-imidazole-4-carboxamide (R04037, EC 3.5.4.19). Catalysed by phosphoribosyl-AMP cyclohydrolase: hisI (F8237_28685).
4) 5-(5-Phospho-D-ribosylaminoformimino)-1-(5-phosphoribosyl)-imidazole-4-carboxamide <=> N-(5'-Phospho-D-1'-ribulosylformimino)-5-amino-1-(5''-phospho-D-ribosyl)-4-imidazolecarboxamide (R04640, EC 5.3.1.16). Catalysed by phosphoribosylformimino-5-aminoimidazole carboxamide ribotide isomerase: hisA (F8237_15355).
5) N-(5'-Phospho-D-1'-ribulosylformimino)-5-amino-1-(5''-phospho-D-ribosyl)-4-imidazolecarboxamide => D-erythro-1-(Imidazol-4-yl)glycerol 3-phosphate. N-(5'-Phospho-D-1'-ribulosylformimino)-5-amino-1-(5''-phospho-D-ribosyl)-4-imidazolecarboxamide + L-Glutamine <=> D-erythro-1-(Imidazol-4-yl)glycerol 3-phosphate + 1-(5'-Phosphoribosyl)-5-amino-4-imidazolecarboxamide + L-Glutamate (R04558, EC 4.3.2.10). Catalysed by imidazole glycerol-phosphate synthase subunit HisF: hisF (F8237_15350); imidazole glycerol-phosphate synthase subunit HisH: hisH (F8237_15360).
6) D-erythro-1-(Imidazol-4-yl)glycerol 3-phosphate => 3-(Imidazol-4-yl)-2-oxopropyl phosphate. D-erythro-1-(Imidazol-4-yl)glycerol 3-phosphate <=> 3-(Imidazol-4-yl)-2-oxopropyl phosphate + H2O (R03457, EC 4.2.1.19). Catalysed by imidazoleglycerol-phosphate dehydratase: hisB (F8237_15370).
7) 3-(Imidazol-4-yl)-2-oxopropyl phosphate => L-Histidinol phosphate. L-Histidinol phosphate + 2-Oxoglutarate <=> 3-(Imidazol-4-yl)-2-oxopropyl phosphate + L-Glutamate (R03243, EC 2.6.1.9). Catalysed by histidinol-phosphate aminotransferase: F8237_11335, F8237_25225.
8) L-Histidinol phosphate => L-Histidinol. L-Histidinol phosphate + H2O <=> L-Histidinol + Orthophosphate (R03013, EC 3.1.3.15). Catalysed by histidinol-phosphatase: hisN (F8237_10830).
9) L-Histidinol => L-Histidinal. L-Histidinol + NAD+ <=> L-Histidinal + NADH + H+ (R03012, EC 1.1.1.23). Catalysed by histidinol dehydrogenase: hisD (F8237_12015).
10) L-Histidinal => L-Histidine. L-Histidinal + H2O + NAD+ <=> L-Histidine + NADH + H+ (R01163, EC 1.1.1.23). Catalysed by histidinol dehydrogenase: hisD.

Shikimate pathway, phosphoenolpyruvate + erythrose-4P => chorismate (module M00022, complete in this genome)
1) Phosphoenolpyruvate + D-Erythrose 4-phosphate => 2-Dehydro-3-deoxy-D-arabino-heptonate 7-phosphate. Phosphoenolpyruvate + D-Erythrose 4-phosphate + H2O <=> 2-Dehydro-3-deoxy-D-arabino-heptonate 7-phosphate + Orthophosphate (R01826, EC 2.5.1.54). Catalysed by 3-deoxy-7-phosphoheptulonate synthase: F8237_03345, F8237_34080.
2) 2-Dehydro-3-deoxy-D-arabino-heptonate 7-phosphate => 3-Dehydroquinate. 2-Dehydro-3-deoxy-D-arabino-heptonate 7-phosphate <=> 3-Dehydroquinate + Orthophosphate (R03083, EC 4.2.3.4). Catalysed by 3-dehydroquinate synthase: F8237_17350.
3) 3-Dehydroquinate => 3-Dehydroshikimate. 3-Dehydroquinate <=> 3-Dehydroshikimate + H2O (R03084, EC 4.2.1.10). Catalysed by 3-dehydroquinate dehydratase II: aroQ (F8237_00300), F8237_33365.
4) 3-Dehydroshikimate => Shikimate. Shikimate + NADP+ <=> 3-Dehydroshikimate + NADPH + H+ (R02413, EC 1.1.1.25). Catalysed by shikimate dehydrogenase: F8237_09705.
5) Shikimate => Shikimate 3-phosphate. ATP + Shikimate <=> ADP + Shikimate 3-phosphate (R02412, EC 2.7.1.71). Catalysed by shikimate kinase: F8237_17345.
6) Shikimate 3-phosphate => 5-O-(1-Carboxyvinyl)-3-phosphoshikimate. Phosphoenolpyruvate + Shikimate 3-phosphate <=> Orthophosphate + 5-O-(1-Carboxyvinyl)-3-phosphoshikimate (R03460, EC 2.5.1.19). Catalysed by 3-phosphoshikimate 1-carboxyvinyltransferase: aroA (F8237_14910).
7) 5-O-(1-Carboxyvinyl)-3-phosphoshikimate => Chorismate. 5-O-(1-Carboxyvinyl)-3-phosphoshikimate <=> Chorismate + Orthophosphate (R01714, EC 4.2.3.5). Catalysed by chorismate synthase: aroC (F8237_06645).

Tryptophan biosynthesis, chorismate => tryptophan (module M00023, complete in this genome)
1) Chorismate => Anthranilate. Chorismate + Ammonia <=> Anthranilate + Pyruvate + H2O (R00985, EC 4.1.3.27). Catalysed by anthranilate synthase: F8237_07445. Alternatively: Chorismate + L-Glutamine <=> Anthranilate + Pyruvate + L-Glutamate (R00986, EC 4.1.3.27). Catalysed by anthranilate synthase: F8237_07445.
2) Anthranilate => N-(5-Phospho-D-ribosyl)anthranilate. N-(5-Phospho-D-ribosyl)anthranilate + Diphosphate <=> Anthranilate + 5-Phospho-alpha-D-ribose 1-diphosphate (R01073, EC 2.4.2.18). Catalysed by anthranilate phosphoribosyltransferase: trpD (F8237_31605).
3) N-(5-Phospho-D-ribosyl)anthranilate <=> 1-(2-Carboxyphenylamino)-1-deoxy-D-ribulose 5-phosphate (R03509, EC 5.3.1.24). Catalysed by phosphoribosylanthranilate isomerase: F8237_14880.
4) 1-(2-Carboxyphenylamino)-1-deoxy-D-ribulose 5-phosphate => Indoleglycerol phosphate. 1-(2-Carboxyphenylamino)-1-deoxy-D-ribulose 5-phosphate <=> Indoleglycerol phosphate + CO2 + H2O (R03508, EC 4.1.1.48). Catalysed by indole-3-glycerol phosphate synthase: trpC (F8237_31600).
5) Indoleglycerol phosphate => L-Tryptophan. L-Serine + Indoleglycerol phosphate <=> L-Tryptophan + D-Glyceraldehyde 3-phosphate + H2O (R02722, EC 4.2.1.20). Catalysed by tryptophan synthase alpha chain: F8237_14870; tryptophan synthase beta chain: trpB (F8237_14875).

Ornithine biosynthesis, glutamate => ornithine (module M00028, complete in this genome)
1) L-Glutamate => N-Acetyl-L-glutamate. Acetyl-CoA + L-Glutamate <=> CoA + N-Acetyl-L-glutamate (R00259, EC 2.3.1.1). Catalysed by glutamate N-acetyltransferase / amino-acid N-acetyltransferase: argJ (F8237_17290).
2) N-Acetyl-L-glutamate => N-Acetyl-L-glutamate 5-phosphate. ATP + N-Acetyl-L-glutamate <=> ADP + N-Acetyl-L-glutamate 5-phosphate (R02649, EC 2.7.2.8). Catalysed by acetylglutamate kinase: argB (F8237_12435).
3) N-Acetyl-L-glutamate 5-phosphate => N-Acetyl-L-glutamate 5-semialdehyde. N-Acetyl-L-glutamate 5-semialdehyde + Orthophosphate + NADP+ <=> N-Acetyl-L-glutamate 5-phosphate + NADPH + H+ (R03443, EC 1.2.1.38). Catalysed by N-acetyl-gamma-glutamyl-phosphate reductase: F8237_34255.
4) N-Acetyl-L-glutamate 5-semialdehyde => N-Acetylornithine. N-Acetylornithine + 2-Oxoglutarate <=> N-Acetyl-L-glutamate 5-semialdehyde + L-Glutamate (R02283, EC 2.6.1.11). Catalysed by acetylornithine/N-succinyldiaminopimelate aminotransferase: F8237_12930, F8237_32435.
5) N-Acetylornithine => L-Ornithine. N-Acetylornithine + H2O <=> Acetate + L-Ornithine (R00669, EC 3.5.1.16). Catalysed by acetylornithine deacetylase: F8237_00865, argE (F8237_29215). Alternatively: N-Acetylornithine + L-Glutamate <=> L-Ornithine + N-Acetyl-L-glutamate (R02282, EC 2.3.1.35). Catalysed by glutamate N-acetyltransferase / amino-acid N-acetyltransferase: argJ.

Glycolysis, core module involving three-carbon compounds (module M00002, complete in this genome)
1) Glycerone phosphate <=> D-Glyceraldehyde 3-phosphate. D-Glyceraldehyde 3-phosphate <=> Glycerone phosphate (R01015, EC 5.3.1.1). Catalysed by triosephosphate isomerase (TIM): F8237_31615.
2) D-Glyceraldehyde 3-phosphate <=> 3-Phospho-D-glyceroyl phosphate. D-Glyceraldehyde 3-phosphate + Orthophosphate + NAD+ <=> 3-Phospho-D-glyceroyl phosphate + NADH + H+ (R01061, EC 1.2.1.12). Catalysed by glyceraldehyde 3-phosphate dehydrogenase (phosphorylating): gap (F8237_20385).
3) 3-Phospho-D-glyceroyl phosphate <=> 3-Phospho-D-glycerate. ATP + 3-Phospho-D-glycerate <=> ADP + 3-Phospho-D-glyceroyl phosphate (R01512, EC 2.7.2.3). Catalysed by phosphoglycerate kinase: F8237_20380.
4) 3-Phospho-D-glycerate <=> 2-Phospho-D-glycerate. 2-Phospho-D-glycerate <=> 3-Phospho-D-glycerate (R01518, EC 5.4.2.11). Catalysed by 2,3-bisphosphoglycerate-dependent phosphoglycerate mutase: F8237_15195, F8237_35590.
5) 2-Phospho-D-glycerate <=> Phosphoenolpyruvate. 2-Phospho-D-glycerate <=> Phosphoenolpyruvate + H2O (R00658, EC 4.2.1.11). Catalysed by enolase 1/2/3: F8237_31710.
6) Phosphoenolpyruvate => Pyruvate. ATP + Pyruvate <=> ADP + Phosphoenolpyruvate (R00200, EC 2.7.1.40). Catalysed by pyruvate kinase: pyk (F8237_20805).

Threonine biosynthesis, aspartate => homoserine => threonine (module M00018, complete in this genome)
1) L-Aspartate => 4-Phospho-L-aspartate. Reaction R00480 (F8237_17240), as in step 1 of module M00016.
2) 4-Phospho-L-aspartate => L-Aspartate 4-semialdehyde. Reaction R02291 (F8237_16085, F8237_32150), as in step 2 of module M00016.
3) L-Aspartate 4-semialdehyde => L-Homoserine. L-Homoserine + NAD+ <=> L-Aspartate 4-semialdehyde + NADH + H+ (R01773, EC 1.1.1.3). Catalysed by homoserine dehydrogenase: F8237_34225. Alternatively: L-Homoserine + NADP+ <=> L-Aspartate 4-semialdehyde + NADPH + H+ (R01775, EC 1.1.1.3). Catalysed by homoserine dehydrogenase: F8237_34225.
4) L-Homoserine => O-Phospho-L-homoserine. ATP + L-Homoserine <=> ADP + O-Phospho-L-homoserine (R01771, EC 2.7.1.39). Catalysed by homoserine kinase type II: F8237_11795.
5) O-Phospho-L-homoserine => L-Threonine. O-Phospho-L-homoserine + H2O <=> L-Threonine + Orthophosphate (R01466, EC 4.2.3.1). Catalysed by threonine synthase: F8237_08960, F8237_18930, F8237_31765.

Pentose phosphate pathway, non-oxidative phase, fructose-6P => ribose-5P (module M00007, complete in this genome)
1) D-Fructose 6-phosphate + D-Glyceraldehyde 3-phosphate <=> D-Erythrose 4-phosphate + D-Xylulose 5-phosphate (R01067, EC 2.2.1.1). Catalysed by transketolase: tkt (F8237_06915), tkt (F8237_20390), F8237_26280, F8237_26285.
2) D-Erythrose 4-phosphate + D-Fructose 6-phosphate <=> Sedoheptulose 7-phosphate + D-Glyceraldehyde 3-phosphate. Sedoheptulose 7-phosphate + D-Glyceraldehyde 3-phosphate <=> D-Erythrose 4-phosphate + D-Fructose 6-phosphate (R08575, EC 2.2.1.2). Catalysed by transaldolase / glucose-6-phosphate isomerase: F8237_22955.
3) Sedoheptulose 7-phosphate + D-Glyceraldehyde 3-phosphate <=> D-Ribose 5-phosphate + D-Xylulose 5-phosphate (R01641, EC 2.2.1.1). Catalysed by transketolase: tkt, F8237_26280, F8237_26285.
4) D-Xylulose 5-phosphate <=> D-Ribulose 5-phosphate. D-Ribulose 5-phosphate <=> D-Xylulose 5-phosphate (R01529, EC 5.1.3.1). Catalysed by ribulose-phosphate 3-epimerase: F8237_06890, F8237_27880.
5) D-Ribulose 5-phosphate <=> D-Ribose 5-phosphate. D-Ribose 5-phosphate <=> D-Ribulose 5-phosphate (R01056, EC 5.3.1.6). Catalysed by ribose 5-phosphate isomerase A: rpiA (F8237_03505); ribose 5-phosphate isomerase B: rpiB (F8237_01320).

Serine biosynthesis, glycerate-3P => serine (module M00020, complete in this genome)
1) 3-Phospho-D-glycerate <=> 3-Phosphonooxypyruvate. 3-Phospho-D-glycerate + NAD+ <=> 3-Phosphonooxypyruvate + NADH + H+ (R01513, EC 1.1.1.95). Catalysed by D-3-phosphoglycerate dehydrogenase / 2-oxoglutarate reductase: F8237_04170, F8237_05500, F8237_09640, serA (F8237_12275), F8237_21120, F8237_22640, F8237_24030, F8237_32550.
2) 3-Phosphonooxypyruvate <=> O-Phospho-L-serine. O-Phospho-L-serine + 2-Oxoglutarate <=> 3-Phosphonooxypyruvate + L-Glutamate (R04173, EC 2.6.1.52). Catalysed by phosphoserine aminotransferase: F8237_09650.
3) O-Phospho-L-serine => L-Serine. O-Phospho-L-serine + H2O <=> L-Serine + Orthophosphate (R00582, EC 3.1.3.3). Catalysed by phosphoserine phosphatase: serB (F8237_24260).

Proline biosynthesis, glutamate => proline (module M00015, complete in this genome)
1) L-Glutamate => L-Glutamyl 5-phosphate. ATP + L-Glutamate <=> ADP + L-Glutamyl 5-phosphate (R00239, EC 2.7.2.11). Catalysed by glutamate 5-kinase: F8237_16455.
2) L-Glutamyl 5-phosphate => L-Glutamate 5-semialdehyde. L-Glutamate 5-semialdehyde + Orthophosphate + NADP+ <=> L-Glutamyl 5-phosphate + NADPH + H+ (R03313, EC 1.2.1.41). Catalysed by glutamate-5-semialdehyde dehydrogenase: F8237_16445.
3) L-Glutamate 5-semialdehyde => (S)-1-Pyrroline-5-carboxylate. L-Glutamate 5-semialdehyde <=> (S)-1-Pyrroline-5-carboxylate + H2O (R03314). Non-enzymatic.
4) (S)-1-Pyrroline-5-carboxylate => L-Proline. L-Proline + NADP+ <=> (S)-1-Pyrroline-5-carboxylate + NADPH + H+ (R01251, EC 1.5.1.2). Catalysed by pyrroline-5-carboxylate reductase: F8237_09995.

Arginine biosynthesis, ornithine => arginine (module M00844, complete in this genome)
1) Carbamoyl phosphate + L-Ornithine => L-Citrulline. Carbamoyl phosphate + L-Ornithine <=> Orthophosphate + L-Citrulline (R01398, EC 2.1.3.3). Catalysed by ornithine carbamoyltransferase: argF (F8237_12925).
2) L-Citrulline + L-Aspartate => N-(L-Arginino)succinate. ATP + L-Citrulline + L-Aspartate <=> AMP + Diphosphate + N-(L-Arginino)succinate (R01954, EC 6.3.4.5). Catalysed by argininosuccinate synthase: argG (F8237_15980).
3) N-(L-Arginino)succinate => L-Arginine + Fumarate. N-(L-Arginino)succinate <=> Fumarate + L-Arginine (R01086, EC 4.3.2.1). Catalysed by argininosuccinate lyase: argH (F8237_11425).

Cysteine biosynthesis, serine => cysteine (module M00021, complete in this genome)
1) L-Serine => O-Acetyl-L-serine. L-Serine + Acetyl-CoA <=> O-Acetyl-L-serine + CoA (R00586, EC 2.3.1.30). Catalysed by serine O-acetyltransferase: F8237_08065, F8237_20705, cysE (F8237_28390).
2) O-Acetyl-L-serine + Hydrogen sulfide => L-Cysteine. O-Acetyl-L-serine + Hydrogen sulfide <=> L-Cysteine + Acetate (R00897, EC 2.5.1.47). Catalysed by cysteine synthase: F8237_17150, cysK (F8237_32180), F8237_33710.

Methionine biosynthesis, aspartate => homoserine => methionine (module M00017, partly present)
1) L-Aspartate => 4-Phospho-L-aspartate. Reaction R00480 (F8237_17240), as in step 1 of module M00016.
2) 4-Phospho-L-aspartate => L-Aspartate 4-semialdehyde. Reaction R02291 (F8237_16085, F8237_32150), as in step 2 of module M00016.
3) L-Aspartate 4-semialdehyde => L-Homoserine. Reaction R01773 (F8237_34225), as in step 3 of module M00018. Alternatively: Reaction R01775 (F8237_34225), as in step 3 of module M00018.
4) L-Homoserine => O-Succinyl-L-homoserine. Succinyl-CoA + L-Homoserine <=> CoA + O-Succinyl-L-homoserine (R01777, EC 2.3.1.46). Catalysed by homoserine O-acetyltransferase/O-succinyltransferase: F8237_11325, F8237_19525, F8237_23305; homoserine O-succinyltransferase/O-acetyltransferase: F8237_17120.
5) O-Succinyl-L-homoserine => L-Cystathionine. Reaction R03260. No gene is listed for this step.
6) From the product of step 3: L-Homoserine => O-Phospho-L-homoserine. Reaction R01771 (F8237_11795), as in step 4 of module M00018.
7) O-Phospho-L-homoserine => L-Cystathionine. Reaction R13363. No gene is listed for this step.
8) L-Cystathionine => L-Homocysteine. L-Cystathionine + H2O <=> L-Homocysteine + Ammonia + Pyruvate (R01286, EC 4.4.1.13). Catalysed by cysteine-S-conjugate beta-lyase: metC (F8237_33735).
9) L-Homocysteine => L-Methionine. 5-Methyltetrahydrofolate + L-Homocysteine <=> Tetrahydrofolate + L-Methionine (R00946, EC 2.1.1.13). Catalysed by 5-methyltetrahydrofolate--homocysteine methyltransferase: metH (F8237_19810). Alternatively: 5-Methyltetrahydropteroyltri-L-glutamate + L-Homocysteine <=> Tetrahydropteroyltri-L-glutamate + L-Methionine (R04405, EC 2.1.1.14). Catalysed by 5-methyltetrahydropteroyltriglutamate--homocysteine methyltransferase: F8237_24985, F8237_28240.

Isoleucine biosynthesis, pyruvate => 2-oxobutanoate (module M00535, partly present)
1) Pyruvate => (R)-2-Methylmalate. Reaction R07399. No gene is listed for this step.
2) (R)-2-Methylmalate => 2-Methylmaleate. (R)-2-Methylmalate <=> 2-Methylmaleate + H2O (R03896, EC 4.2.1.35). Catalysed by 3-isopropylmalate/(R)-2-methylmalate dehydratase large subunit: leuC (F8237_16155); 3-isopropylmalate/(R)-2-methylmalate dehydratase small subunit: leuD (F8237_16130).
3) 2-Methylmaleate => D-erythro-3-Methylmalate. 2-Methylmaleate + H2O <=> D-erythro-3-Methylmalate (R03898, EC 4.2.1.35). Catalysed by 3-isopropylmalate/(R)-2-methylmalate dehydratase large subunit: leuC; 3-isopropylmalate/(R)-2-methylmalate dehydratase small subunit: leuD.
4) D-erythro-3-Methylmalate => 2-Oxobutanoate. 2-Oxobutanoate + CO2 + NADH + H+ <=> D-erythro-3-Methylmalate + NAD+ (R00994, EC 1.1.1.85). Catalysed by 3-isopropylmalate dehydrogenase: F8237_06070, F8237_06245, leuB (F8237_16070).

Formaldehyde assimilation, ribulose monophosphate pathway (module M00345, partly present)
1) D-Ribulose 5-phosphate + Formaldehyde <=> D-arabino-Hex-3-ulose 6-phosphate. Reaction R05338. No gene is listed for this step.
2) D-arabino-Hex-3-ulose 6-phosphate <=> D-Fructose 6-phosphate. Reaction R05339. No gene is listed for this step.
3) D-Fructose 6-phosphate <=> D-Fructose 1,6-bisphosphate. ATP + D-Fructose 6-phosphate <=> ADP + D-Fructose 1,6-bisphosphate (R00756, EC 2.7.1.11). Catalysed by ATP-dependent phosphofructokinase / diphosphate-dependent phosphofructokinase: F8237_05790.
4) D-Fructose 1,6-bisphosphate <=> D-Glyceraldehyde 3-phosphate. D-Fructose 1,6-bisphosphate <=> Glycerone phosphate + D-Glyceraldehyde 3-phosphate (R01068, EC 4.1.2.13). Catalysed by fructose-bisphosphate aldolase, class I: F8237_20365; fructose-bisphosphate aldolase, class II: F8237_06910, F8237_20375.

Citrate cycle, first carbon oxidation, oxaloacetate => 2-oxoglutarate (module M00010, partly present)
1) Oxaloacetate + Acetyl-CoA => Citrate. Citrate + CoA <=> Acetyl-CoA + H2O + Oxaloacetate (R00351, EC 2.3.3.1). Catalysed by citrate synthase: F8237_17370, F8237_17375, gltA (F8237_31515).
2) Citrate => Isocitrate. Citrate <=> cis-Aconitate + H2O (R01325, EC 4.2.1.3). Catalysed by aconitate hydratase: acnA (F8237_16260). Then: Isocitrate <=> cis-Aconitate + H2O (R01900, EC 4.2.1.3). Catalysed by aconitate hydratase: acnA. Alternatively: Citrate <=> Isocitrate (R01324, EC 4.2.1.3). Catalysed by aconitate hydratase: acnA.
3) Isocitrate => 2-Oxoglutarate. Reaction R01899 then R00268 or R00267 or R00709. No gene is listed for this step.

Further reactions
* N-Acetyl-L-citrulline => L-Citrulline. N-Acetyl-L-citrulline + H2O <=> Acetate + L-Citrulline (R09107, EC 3.5.1.16). Catalysed by acetylornithine deacetylase: F8237_00865, argE.
* L-Threonine => 2-Oxobutanoate. L-Threonine <=> 2-Oxobutanoate + Ammonia (R00996, EC 4.3.1.19). Catalysed by threonine dehydratase: F8237_24275, F8237_26870, F8237_31965.
* L-Methionine => S-Adenosyl-L-methionine. Orthophosphate + Diphosphate + S-Adenosyl-L-methionine <=> ATP + L-Methionine + H2O (R00177, EC 2.5.1.6). Catalysed by S-adenosylmethionine synthetase: F8237_26595.
* S-Adenosyl-L-homocysteine => S-Ribosyl-L-homocysteine. S-Adenosyl-L-homocysteine + H2O <=> S-Ribosyl-L-homocysteine + Adenine (R00194, EC 3.2.2.9). Catalysed by adenosylhomocysteine nucleosidase: F8237_05020.
* L-Arginine => L-Ornithine + Urea. L-Arginine + H2O <=> L-Ornithine + Urea (R00551, EC 3.5.3.1). Catalysed by arginase: rocF (F8237_25670).
* Prephenate => Phenylpyruvate. Prephenate <=> Phenylpyruvate + H2O + CO2 (R01373, EC 4.2.1.51, 4.2.1.91). Catalysed by cyclohexadienyl dehydratase: F8237_32535; prephenate dehydratase: F8237_19825.
* Phenylpyruvate => L-Phenylalanine. L-Phenylalanine + 2-Oxoglutarate <=> Phenylpyruvate + L-Glutamate (R00694, EC 2.6.1.1, 2.6.1.9). Catalysed by aspartate aminotransferase: F8237_09730, F8237_22650; histidinol-phosphate aminotransferase: F8237_11335, F8237_25225.
* Prephenate => 3-(4-Hydroxyphenyl)pyruvate. Prephenate + NAD+ <=> 3-(4-Hydroxyphenyl)pyruvate + CO2 + NADH + H+ (R01728, EC 1.3.1.12). Catalysed by cyclohexadieny/prephenate dehydrogenase: F8237_11340.
* 3-(4-Hydroxyphenyl)pyruvate => L-Tyrosine. L-Tyrosine + 2-Oxoglutarate <=> 3-(4-Hydroxyphenyl)pyruvate + L-Glutamate (R00734, EC 2.6.1.1, 2.6.1.9). Catalysed by aspartate aminotransferase: F8237_09730, F8237_22650; histidinol-phosphate aminotransferase: F8237_11335, F8237_25225.
* L-Arogenate => L-Tyrosine. L-Arogenate + NAD+ <=> L-Tyrosine + CO2 + NADH + H+ (R00732, EC 1.3.1.43). Catalysed by cyclohexadieny/prephenate dehydrogenase: F8237_11340.
* L-Arogenate => L-Phenylalanine. L-Arogenate <=> L-Phenylalanine + H2O + CO2 (R00691, EC 4.2.1.51, 4.2.1.91). Catalysed by cyclohexadienyl dehydratase: F8237_32535; prephenate dehydratase: F8237_19825.
* D-Ribose 5-phosphate => 5-Phospho-alpha-D-ribose 1-diphosphate. ATP + D-Ribose 5-phosphate <=> AMP + 5-Phospho-alpha-D-ribose 1-diphosphate (R01049, EC 2.7.6.1). Catalysed by ribose-phosphate pyrophosphokinase: prs (F8237_04495), F8237_09925.
* 3-Methyl-2-oxobutanoic acid => alpha-Isopropylmalate. alpha-Isopropylmalate + CoA <=> Acetyl-CoA + 3-Methyl-2-oxobutanoic acid + H2O (R01213, EC 2.3.3.13). Catalysed by 2-isopropylmalate synthase: F8237_03310, F8237_24545.
* alpha-Isopropylmalate => (2R,3S)-3-Isopropylmalate. (2R,3S)-3-Isopropylmalate <=> alpha-Isopropylmalate (R10170, EC 4.2.1.33). Catalysed by 3-isopropylmalate/(R)-2-methylmalate dehydratase large subunit: leuC; 3-isopropylmalate/(R)-2-methylmalate dehydratase small subunit: leuD.
* (2R,3S)-3-Isopropylmalate => 4-Methyl-2-oxopentanoate. (2R,3S)-3-Isopropylmalate + NAD+ <=> 4-Methyl-2-oxopentanoate + CO2 + NADH + H+ (R10052, EC 1.1.1.85). Catalysed by 3-isopropylmalate dehydrogenase: F8237_06070, F8237_06245, leuB.
* L-Aspartate <=> Oxaloacetate. L-Aspartate + 2-Oxoglutarate <=> Oxaloacetate + L-Glutamate (R00355, EC 2.6.1.1). Catalysed by aspartate aminotransferase: F8237_09730, F8237_22650.
* L-Aspartate => L-Asparagine. ATP + L-Aspartate + L-Glutamine + H2O <=> AMP + Diphosphate + L-Asparagine + L-Glutamate (R00578, EC 6.3.5.4). Catalysed by asparagine synthase (glutamine-hydrolysing): asnB (F8237_29005).
* L-Glutamate => L-Glutamine. ATP + L-Glutamate + Ammonia <=> ADP + Orthophosphate + L-Glutamine (R00253, EC 6.3.1.2). Catalysed by glutamine synthetase: F8237_00790, F8237_13070, glnA (F8237_31000).
* L-Glutamine => L-Glutamate. 2 L-Glutamate + NADP+ <=> L-Glutamine + 2-Oxoglutarate + NADPH + H+ (R00114, EC 1.4.1.13). Catalysed by glutamate synthase (NADPH) large chain: gltB (F8237_10890); glutamate synthase (NADPH) small chain: F8237_10895.
* L-Threonine <=> Glycine. L-Threonine <=> Glycine + Acetaldehyde (R00751, EC 4.1.2.48). Catalysed by threonine aldolase: F8237_27725.
* Glycine <=> L-Serine. 5,10-Methylenetetrahydrofolate + Glycine + H2O <=> Tetrahydrofolate + L-Serine (R00945, EC 2.1.2.1). Catalysed by glycine hydroxymethyltransferase: F8237_30705.
* L-Serine => Pyruvate. L-Serine <=> Pyruvate + Ammonia (R00220, EC 4.3.1.19). Catalysed by threonine dehydratase: F8237_24275, F8237_26870, F8237_31965.
* (S)-1-Pyrroline-5-carboxylate => L-Proline. L-Proline + NAD+ <=> (S)-1-Pyrroline-5-carboxylate + NADH + H+ (R01248, EC 1.5.1.2). Catalysed by pyrroline-5-carboxylate reductase: F8237_09995.
* O-Phospho-L-serine => L-Cysteine. O-Phospho-L-serine + Hydrogen sulfide <=> L-Cysteine + Orthophosphate (R07274, EC 2.5.1.47). Catalysed by cysteine synthase: F8237_17150, cysK, F8237_33710.
* L-Histidinol => L-Histidine. L-Histidinol + 2 NAD+ + H2O <=> L-Histidine + 2 NADH + 2 H+ (R01158, EC 1.1.1.23). Catalysed by histidinol dehydrogenase: hisD.
* L-Leucine <=> 4-Methyl-2-oxopentanoate. L-Leucine + 2-Oxoglutarate <=> 4-Methyl-2-oxopentanoate + L-Glutamate (R01090, EC 2.6.1.42). Catalysed by branched-chain amino acid aminotransferase: F8237_10020, F8237_17175.

Modules complete in this genome
* Valine/isoleucine biosynthesis, pyruvate => valine / 2-oxobutanoate => isoleucine (M00019)
* Serine biosynthesis, glycerate-3P => serine (M00020)
* Cysteine biosynthesis, serine => cysteine (M00021)
* Shikimate pathway, phosphoenolpyruvate + erythrose-4P => chorismate (M00022)
* Tryptophan biosynthesis, chorismate => tryptophan (M00023)
* Histidine biosynthesis, PRPP => histidine (M00026)
* Ornithine biosynthesis, glutamate => ornithine (M00028)
* Glycolysis, core module involving three-carbon compounds (M00002)
* PRPP biosynthesis, ribose-5P => PRPP (M00005)
* Pentose phosphate pathway, non-oxidative phase, fructose-6P => ribose-5P (M00007)
* Proline biosynthesis, glutamate => proline (M00015)
* Lysine biosynthesis, succinyl-DAP pathway, aspartate => lysine (M00016)
* Threonine biosynthesis, aspartate => homoserine => threonine (M00018)
* Isoleucine biosynthesis, threonine => 2-oxobutanoate => isoleucine (M00570)
* Leucine biosynthesis, 2-oxoisovalerate => 2-oxoisocaproate (M00432)
* Arginine biosynthesis, ornithine => arginine (M00844)
